Organism: Bos taurus
Category: Metabolic
Propagated by homology from PW024288

Summary
A triglyceride (TG, triacylglycerol, TAG, or triacylglyceride) is an ester derived from glycerol and three fatty acids. Triglycerides are the main constituents of body fat in humans and other animals, as well as vegetable fat. They are also present in the blood to enable the bidirectional transference of adipose fat and blood glucose from the liver, and are a major component of human skin oils. (Wikipedia) De novo biosynthesis of triglycerides is also known as the phosphatidic acid pathway, and it is mainly associated with the liver and adipose tissue. All membrane-localized enzymes are coloured dark green in the image. First, dihydroxyacetone phosphate (or glycerone phosphate) from glycolysis is used by the cytosolic enzyme glycerol-3-phosphate dehydrogenase [NAD(+)] to synthesize sn-glycerol 3-phosphate. Second, the mitochondrial outer membrane enzyme glycerol-3-phosphate acyltransferase esterifies an acyl-group to the sn-1 position of sn-glycerol 3-phosphate to form 1-acyl-sn-glycerol 3-phosphate (lysophosphatidic acid or LPA). The next three steps are localized to the endoplasmic reticulum membrane. The enzyme 1-acyl-sn-glycerol-3-phosphate acyltransferase converts LPA into phosphatidic acid (1,2-diacyl-sn-glycerol 3-phosphate) by esterifying an acyl-group to the sn-2 position of the glycerol backbone. Next, magnesium-dependent phosphatidate phosphatase catalyzes the conversion of phosphatidic acid into diacylglycerol. Last, the enzyme diacylglycerol O-acyltransferase synthesizes triacylglycerol from diacylglycerol and a fatty acyl-CoA.

Proteins
Glycerol-3-phosphate dehydrogenase [NAD(+)], cytoplasmic (GPD1, Q5EA88)

Metabolites
Coenzyme A; DG(22:1(13Z)/15:0/0:0); Dihydroxyacetone phosphate; Erucoyl-CoA; Glycerol 3-phosphate; Hydrogen Ion; LysoPA(22:1(13Z)/0:0); NAD; NADH; PA(22:1(13Z)/15:0); Pentadecanoyl-CoA; Phosphate; TG(22:1(13Z)/15:0/22:1(13Z)); Water

Reactions among these elements
1. Dihydroxyacetone phosphate + NADH => Glycerol 3-phosphate + NAD; enzyme: Glycerol-3-phosphate dehydrogenase [NAD(+)], cytoplasmic (GPD1)
2. Erucoyl-CoA + Glycerol 3-phosphate => Coenzyme A + LysoPA(22:1(13Z)/0:0); enzyme: Glycerol-3-phosphate acyltransferase (GNPAT)
3. LysoPA(22:1(13Z)/0:0) + Pentadecanoyl-CoA => Coenzyme A + PA(22:1(13Z)/15:0); enzyme: 1-Acyl-sn-glycerol-3-phosphate acyltransferase
4. PA(22:1(13Z)/15:0) + Water => DG(22:1(13Z)/15:0/0:0) + Phosphate; enzyme: Phosphatidate phosphatase
5. DG(22:1(13Z)/15:0/0:0) + Erucoyl-CoA => TG(22:1(13Z)/15:0/22:1(13Z)) + Coenzyme A; enzyme: Diacylglycerol O-acyltransferase

Pathway: De Novo Triacylglycerol Biosynthesis TG(22:1(13Z)/15:0/22:1(13Z)) (PW157613)